Tryptophan Biosynthesis (SMP0659870)

Organism: Pseudomonas aeruginosa
Category: Metabolite Pathway / Metabolic
Propagated by homology from SMP0387559

Summary:
Tryptophan biosynthesis is a critical anabolic pathway in bacteria that starts from chorismate, an intermediate derived from the shikimate pathway. In this process, chorismate is first converted into anthranilate through a reaction with glutamine, catalyzed by anthranilate synthase, which also releases ammonia as a byproduct. Anthranilate is then activated and condensed with phosphoribosyl pyrophosphate (PRPP) to form N-(5'-phosphoribosyl)-anthranilate, which undergoes several enzyme-catalyzed rearrangements and cyclizations to produce indole-3-glycerol phosphate. This intermediate is subsequently cleaved to generate indole, which reacts with serine in a reaction catalyzed by tryptophan synthase to form tryptophan. The pathway highlights the importance of chorismate as a branching point for the biosynthesis of aromatic amino acids, and tryptophan itself serves as a key building block for protein synthesis and a precursor for bioactive molecules like auxins and indole derivatives.